D-Glutamine and D-glutamate metabolism in Bifidobacterium animalis
Subsystem of 28025.0 (lanl/friendlyNets), a genome-scale metabolic model of Bifidobacterium animalis. It holds 3 reactions and 3 genes.
The model file names no subsystems; reactions are grouped by the subsystem or pathway that their identifiers have in BiGG, VMH, KEGG or MetaCyc, so a group may be only a fragment of its pathway.

- UDP-MurNAc + ATP + L-Alanine => UDP-N-acetylmuramoyl-L-alanine + ADP + Phosphate + H+ in the cytosol. UDP-N-acetylmuramate:L-alanine ligase (ADP-forming) (EC 6.3.2.8), encoded by UQE62936.1.
- D-Glutamate + ATP + UDP-N-acetylmuramoyl-L-alanine => ADP + Phosphate + H+ + UDP-N-acetylmuramoyl-L-alanyl-D-glutamate in the cytosol. UDP-N-acetylmuramoyl-L-alanine:D-glutamate ligase(ADP-forming) (EC 6.3.2.9), encoded by UQE62933.1.
- L-Glutamate <=> D-Glutamate in the cytosol. glutamate racemase (EC 5.1.1.3), encoded by UQE62876.1.